Cardiolipin Biosynthesis CL(14:1(11Z)/16:0/18:1(11Z)/24:1(11Z)) (SMP0009172, PW010030)

Organism: Saccharomyces cerevisiae
Category: Metabolic

Summary
The biosynthesis of cardiolipin (CL) begins in the endoplasmic reticulum. Glycerone phosphate interacts with an NADPH resulting in the release of NADP and glycerol 3-phosphate. Glycerol 3-phosphate reacts with glycerol-3-phosphate O-acyltransferase resulting in the release of 1-acyl-sn-glycerol 3-phosphate (lysophosphatidic acid or LysoPA). The resulting compound reacts with an acyl-CoA via lysophosphatidate acyltransferase, resulting in the release of a phosphatidic acid (PA or 1,2-diacyl-sn-glycerol 3-phosphate). Phosphatidic acid is transported to the mitochondrial outer membrane. Once in, it gets transported into the mitochondrial inner membrane. The phosphatidic acid reacts with cytidine triphosphate through a phosphatidate cytidyltransferase resulting in the release of a CDP-diacylglycerol (CDP-DG). The resulting compound reacts with a glycerol 3-phosphate through a CDP-diacylglycerol-glycerol-3-phosphate 3-phosphatidyltransferase resulting in the release of cytidine monophosphate and phosphatidylglycerophosphate (PGP). PGP reacts with phosphatidylglycerophosphatase GEP4 resulting in the release of phosphatidylglycerol (PG). PG reacts with a CDP-DG through a cardiolipin synthase resulting in the release of CL and cytidine monophosphate. Cardiolipin remodelling begins with the removal of an acyl chain to form 1-monolysocardiolipin (1-MLCL) via the lipase Cld1p. This is followed by the enzyme Taz1p transferring an acyl chain from a phospholipid (e.g. phosphatidylcholine) to reform cardiolipin.

Proteins
Glycerol-3-phosphate O-acyltransferase 2 (GPT2, P36148); Glycerol-3-phosphate O-acyltransferase 1 (SCT1, P32784); acyl-CoA:lyso-phospholipid acyltransferase (ALE1, Q08548); Probable 1-acyl-sn-glycerol-3-phosphate acyltransferase (SLC1, P33333); Lipase 4 (TGL4, P36165); Lysophosphatidic acid:oleoyl-CoA acyltransferase 1 (LOA1, Q06508); Lipase 5 (TGL5, Q12043); CDP-diacylglycerol--glycerol-3-phosphate 3-phosphatidyltransferase (PGS1, P25578); Phosphatidate cytidylyltransferase, mitochondrial (TAM41, P53230); Phosphatidylglycerophosphatase GEP4, mitochondrial (GEP4, P38812); Protein UPS1, mitochondrial (UPS1, Q05776); Mitochondrial distribution and morphology protein 34 (MDM34, P53083); Phosphatidate cytidylyltransferase (CDS1, P38221); Mitochondrial distribution and morphology protein 35 (MDM35, O60200); Maintenance of mitochondrial morphology protein 1 (MMM1, P41800); Mitochondrial distribution and morphology protein 10 (MDM10, P18409); Mitochondrial distribution and morphology protein 12 (MDM12, Q92328); Cardiolipin synthase (CMP-forming) (CRD1, Q07560); lipase Cldp1 (CENPK1137D_3078, N1P9W4); transacylase Taz1p (CENPK1137D_1833, N1NWI7)

Metabolites
(2E)-Hexadecenoyl-CoA; 1-MLCL(0:0/16:0/16:0/16:0); 1-palmitoylglycerol 3-phosphate; 2-MLCL(16:0/16:0/16:0/0:0); CDP-DG(14:1(11Z)/16:0); CDP-DG(18:1(11Z)/24:1(11Z)); CL(14:1(11Z)/16:0/18:1(11Z)/24:1(11Z)); Coenzyme A; Cytidine monophosphate; Cytidine triphosphate; Glycerol 3-phosphate; Glycerone phosphate; Hydrogen Ion; NADP; NADPH; PA(14:1(11Z)/16:0); PG(14:1(11Z)/16:0); PGP(14:1(11Z)/16:0); Palmityl-CoA; Phosphate; Pyrophosphate; Water

Steps
1. Hydrogen Ion + Glycerone phosphate + NADPH => NADP + Glycerol 3-phosphate
2. (2E)-Hexadecenoyl-CoA + Glycerol 3-phosphate => Coenzyme A + 1-palmitoylglycerol 3-phosphate; enzyme: Glycerol-3-phosphate O-acyltransferase (GPT2, SCT1)
3. Palmityl-CoA + 1-palmitoylglycerol 3-phosphate => Coenzyme A + PA(14:1(11Z)/16:0); enzyme: oleoyl-CoA: lysophosphatidate acyltransferase (LOA1, ALE1, TGL4, SLC1, TGL5)
4. Transport: PA(14:1(11Z)/16:0) [Mitochondrial Outer Membrane] => PA(14:1(11Z)/16:0) [Inner Membrane]; transporter: Ups1/Mdm35p heterodimer (UPS1, MDM35)
5. Transport: PA(14:1(11Z)/16:0) [Endoplasmic Reticulum] => PA(14:1(11Z)/16:0) [Mitochondrial Outer Membrane]; transporter: ERMES COMPLEX (MMM1, MDM12, MDM10, MDM34)
6. PA(14:1(11Z)/16:0) + Cytidine triphosphate + Hydrogen Ion => CDP-DG(14:1(11Z)/16:0) + Pyrophosphate; enzyme: Phosphatidate cytidylyltransferase (CDS1, TAM41); EC 2.7.7.41
7. CDP-DG(14:1(11Z)/16:0) + Glycerol 3-phosphate => Cytidine monophosphate + PGP(14:1(11Z)/16:0) + Hydrogen Ion; enzyme: CDP-diacylglycerol--glycerol-3-phosphate 3-phosphatidyltransferase (PGS1); EC 2.7.8.5
8. Water + PGP(14:1(11Z)/16:0) => PG(14:1(11Z)/16:0) + Phosphate; enzyme: Phosphatidylglycerophosphatase GEP4, mitochondrial (GEP4); EC 3.1.3.27
9. PG(14:1(11Z)/16:0) + CDP-DG(18:1(11Z)/24:1(11Z)) => Cytidine monophosphate + Hydrogen Ion + CL(14:1(11Z)/16:0/18:1(11Z)/24:1(11Z)); enzyme: Cardiolipin synthase (CMP-forming) (CRD1); EC 2.7.8.41
10. CL(14:1(11Z)/16:0/18:1(11Z)/24:1(11Z)) => CL(14:1(11Z)/16:0/18:1(11Z)/24:1(11Z)) (the change is not specified)
11. CL(14:1(11Z)/16:0/18:1(11Z)/24:1(11Z)) => 1-MLCL(0:0/16:0/16:0/16:0); enzyme: lipase Cldp1 (CENPK1137D_3078)
12. 1-MLCL(0:0/16:0/16:0/16:0) => 2-MLCL(16:0/16:0/16:0/0:0)
13. 2-MLCL(16:0/16:0/16:0/0:0) => 2-MLCL(16:0/16:0/16:0/0:0) (the change is not specified)
14. 2-MLCL(16:0/16:0/16:0/0:0) => CL(14:1(11Z)/16:0/18:1(11Z)/24:1(11Z)); enzyme: transacylase Taz1p (CENPK1137D_1833)